One subsystem of GCA_000011065.1 (dienerlab/2026_strain_course), a genome-scale metabolic model of an organism or community that the file does not name: 13 reactions and 5 genes.

1. 4-fumarylacetoacetate fumarylhydrolase, EC 3.7.1.2
   H2O + Fumarylacetoacetate => H+ + Fumarate + Acetoacetate  (cytosol)
   Genes: AE015928_1_3986

2. methionine aminotransferase, EC 2.6.1.1, 2.6.1.57, 2.6.1.5, 2.6.1.27
   L-Tyrosine + 4-methylthio 2-oxobutyrate <=> L-Methionine + p-hydroxyphenylpyruvate  (cytosol)
   Genes: AE015928_1_2474 or AE015928_1_3461 or AE015928_1_3813 or AE015928_1_754

3. 2-keto-4-methylthiobutyrate transamination, EC 2.6.1.1, 2.6.1.57, 2.6.1.27
   L-Glutamate + 4-methylthio 2-oxobutyrate <=> 2-Oxoglutarate + L-Methionine  (cytosol)
   Genes: AE015928_1_2474 or AE015928_1_3461 or AE015928_1_3813 or AE015928_1_754
   KEGG R07396; MetaNetX MNXR95923

4. L-Aspartate:2-oxoglutarate aminotransferase, EC 2.6.1.1, 2.6.1.57, 2.6.1.27
   2-Oxoglutarate + L-Aspartate <=> L-Glutamate + Oxaloacetate  (cytosol)
   Genes: AE015928_1_2474 or AE015928_1_3461 or AE015928_1_3813 or AE015928_1_754
   KEGG R00355; MetaNetX MNXR96079

5. L-Tryptophan:2-oxoglutarate aminotransferase, EC 2.6.1.1, 2.6.1.57, 2.6.1.27
   2-Oxoglutarate + L-Tryptophan <=> L-Glutamate + Indolepyruvate  (cytosol)
   Genes: AE015928_1_2474 or AE015928_1_3461 or AE015928_1_3813 or AE015928_1_754
   KEGG R00684; MetaNetX MNXR104947

6. L-Phenylalanine:2-oxoglutarate aminotransferase, EC 2.6.1.1, 2.6.1.57, 2.6.1.27
   2-Oxoglutarate + L-Phenylalanine <=> L-Glutamate + Phenylpyruvate  (cytosol)
   Genes: AE015928_1_2474 or AE015928_1_3461 or AE015928_1_3813 or AE015928_1_754
   MetaNetX MNXR102631

7. L-Tyrosine:2-oxoglutarate aminotransferase, EC 2.6.1.1, 2.6.1.57, 2.6.1.27
   2-Oxoglutarate + L-Tyrosine <=> L-Glutamate + p-hydroxyphenylpyruvate  (cytosol)
   Genes: AE015928_1_2474 or AE015928_1_3461 or AE015928_1_3813 or AE015928_1_754
   KEGG R00734; MetaNetX MNXR105000

8. L-Cysteine:2-oxoglutarate aminotransferase, EC 2.6.1.1, 2.6.1.57, 2.6.1.27
   2-Oxoglutarate + L-Cysteine <=> L-Glutamate + Mercaptopyruvate  (cytosol)
   Genes: AE015928_1_2474 or AE015928_1_3461 or AE015928_1_3813 or AE015928_1_754
   KEGG R00895, R00896; MetaNetX MNXR96990

9. L-Cysteate:2-oxoglutarate aminotransferase, EC 2.6.1.1, 2.6.1.57, 2.6.1.27
   2-Oxoglutarate + L-Cysteate <=> L-Glutamate + 3-Sulfopyruvate  (cytosol)
   Genes: AE015928_1_2474 or AE015928_1_3461 or AE015928_1_3813 or AE015928_1_754
   KEGG R02433; MetaNetX MNXR95161

10. 3-Sulfino-L-alanine:2-oxoglutarate aminotransferase, EC 2.6.1.1, 2.6.1.57, 2.6.1.27
   2-Oxoglutarate + 3-Sulfinoalanine <=> L-Glutamate + 3-Sulfinopyruvate  (cytosol)
   Genes: AE015928_1_2474 or AE015928_1_3461 or AE015928_1_3813 or AE015928_1_754
   KEGG R02619; MetaNetX MNXR107620

11. 5-Hydroxy-L-tryptophan:2-oxoglutarate aminotransferase, EC 2.6.1.1, 2.6.1.57, 2.6.1.27
   2-Oxoglutarate + 5-Hydroxy-L-tryptophan <=> L-Glutamate + 5-Hydroxyindolepyruvate  (cytosol)
   Genes: AE015928_1_2474 or AE015928_1_3461 or AE015928_1_3813 or AE015928_1_754
   MetaNetX MNXR107675

12. L-erythro-4-Hydroxyglutamate:2-oxoglutarate aminotransferase, EC 2.6.1.1, 2.6.1.57, 2.6.1.27
   2-Oxoglutarate + (2S,4R)-2-amino-4-hydroxypentanedioate <=> L-Glutamate + (2R)-2-hydroxy-4-oxopentanedioate  (cytosol)
   Genes: AE015928_1_2474 or AE015928_1_3461 or AE015928_1_3813 or AE015928_1_754

13. L-arogenate:2-oxoglutarate aminotransferase, EC 2.6.1.1, 2.6.1.57, 2.6.1.27
   Oxaloacetate + Pretyrosine <=> L-Aspartate + Prephenate  (cytosol)
   Genes: AE015928_1_2474 or AE015928_1_3461 or AE015928_1_3813 or AE015928_1_754
   KEGG R01731; MetaNetX MNXR107146

Genes: AE015928_1_2474, AE015928_1_3461, AE015928_1_3813, AE015928_1_754, AE015928_1_3986

Subsystem: L-tyrosine degradation I